P_copri_DSM18205 (cumbof/muODE): L-lysine biosynthesis V
Organism: an organism or community that the file does not name
8 reactions and 4 genes.

reaction | equation | compartment | EC | gene rule | PMID
Isocitrate:NAD+ oxidoreductase (decarboxylating) | NAD + Isocitrate -> CO2 + 2-Oxoglutarate + NADH | cytosol | 1.1.1.87, 1.1.1.286 | NZ_GG662014_1_635 | -
LysW-gamma-L-lysine:2-oxoglutarate 6-aminotransferase | L-Glutamate + C-terminal-L-glutamyl-gamma-L-alpha-aminoadipate semialdehyde(2-) <-> 2-Oxoglutarate + C-terminal-gamma-L-glutamyl-L-lysine group | cytosol | 2.6.1.118 | NZ_GG662007_1_98 or NZ_GG662014_1_513 | -
(1R,2S)-1-hydroxybutane-1,2,4-tricarboxylate:NAD+ oxidoreductase (decarboxylating) | NAD + Homoisocitrate -> CO2 + NADH + 2-Oxoadipate | cytosol | 1.1.1.87, 1.1.1.286 | NZ_GG662014_1_635 | -
(1R,2S)-1-hydroxybutane-1,2,4-tricarboxylate:NAD+ oxidoreductase (decarboxylating) | NAD + Homoisocitrate <-> H+ + NADH + Oxaloglutarate | cytosol | 1.1.1.87, 1.1.1.286 | NZ_GG662014_1_635 | -
(1R,2S)-1-hydroxybutane-1,2,4-tricarboxylate:NAD+ oxidoreductase (decarboxylating) | H+ + Oxaloglutarate -> CO2 + 2-Oxoadipate | cytosol | 1.1.1.87, 1.1.1.286 | NZ_GG662014_1_635 | -
Isocitrate:NAD+ oxidoreductase (decarboxylating) | NAD + D-threo-Isocitric acid -> CO2 + 2-Oxoglutarate + NADH | cytosol | 1.1.1.87, 1.1.1.286 | NZ_GG662014_1_635 | -
Isocitrate:NAD+ oxidoreductase (decarboxylating) | NAD + D-erythro-Isocitric acid -> CO2 + 2-Oxoglutarate + NADH | cytosol | 1.1.1.87, 1.1.1.286 | NZ_GG662014_1_635 | -
LysW-gamma-L-alpha-aminoadipate 6-semialdehyde:NADP+ 6-oxidoreductase (phosphorylating) | H+ + NADPH + C-terminal-L-glutamyl-gamma-L-alpha-aminoadipate 6-phosphate(4-) -> Phosphate + NADP + C-terminal-L-glutamyl-gamma-L-alpha-aminoadipate semialdehyde(2-) | cytosol | 1.2.1.103 | NZ_GG662014_1_508 | -

Genes: NZ_GG662014_1_635, NZ_GG662014_1_508, NZ_GG662007_1_98, NZ_GG662014_1_513